YL31 (AGStecher/OMM12-Resource): orthanilate degradation
Organism: Flavonifractor plautii
3 reactions and 1 gene.

1. 4-Oxalocrotonate carboxy-lyase (rxn01894_c0), EC 4.1.1.77
   H+ + 4-Oxalocrotonate => CO2 + Oxopent-4-enoate  (cytosol)
   Genes: QQR04704_1

2. 2-Oxo-5-methyl-cis-muconate carboxy-lyase (rxn03675_c0), EC 4.1.1.77
   H+ + 2-Oxo-5-methyl-cis-muconate => CO2 + 2-Hydroxy-cis-hex-2,4-dienoate  (cytosol)
   Genes: QQR04704_1

3. 4-oxalocrotonate carboxy-lyase (rxn18926_c0), EC 4.1.1.77
   H+ + (2Z)-5-oxohex-2-enedioate => CO2 + 2-keto-4-pentenoate  (cytosol)
   Genes: QQR04704_1